P2_B6 (Mvgnu/glyclact): Pantothenate and CoA biosynthesis
Organism: an organism or community that the file does not name
3 reactions.
The model file names no subsystems; reactions are grouped by the subsystem or pathway that their identifiers have in BiGG, VMH, KEGG or MetaCyc, so a group may be only a fragment of its pathway.

1. GCOADH
   FAD + Glutaryl-CoA → FADH2 + Glutaconyl-CoA  (cytosol)

2. Pantoate---beta-alanine ligase (PBAL), EC 6.3.2.1
   Beta-Alanine + ATP + (R)-Pantoate → AMP + H+ + (R)-Pantothenate + Diphosphate  (cytosol)
   Rhea 10912, 10913; KEGG R02473; MetaNetX MNXR102345

3. PNCDC_1
   H+ + N-Pantothenoylcysteine ⇌ CO2 + Pantetheine  (cytosol)